One subsystem of Ax_model_Jan_17_2025 (sDiegoMart/coralme), a genome-scale metabolic model of Achromobacter: 14 reactions and 18 genes.

1. Phosphoribosylpyrophosphate synthetase, EC 2.7.6.1
   Alpha-D-Ribose 5-phosphate + ATP ⇌ H+ + 5-Phospho-alpha-D-ribose 1-diphosphate + AMP  (cytosol)
   Genes: 222.273.peg.5323

2. ATP phosphoribosyltransferase, EC 2.4.2.17
   ATP + 5-Phospho-alpha-D-ribose 1-diphosphate → 1-(5-Phosphoribosyl)-ATP + Diphosphate  (cytosol)
   Genes: 222.273.peg.221 and 222.273.peg.2111

3. Phosphoribosyl-ATP pyrophosphatase, EC 3.6.1.31
   1-(5-Phosphoribosyl)-ATP + H2O → 1-(5-Phosphoribosyl)-AMP + H+ + Diphosphate  (cytosol)
   Genes: 222.273.peg.213

4. Phosphoribosyl-AMP cyclohydrolase, EC 3.5.4.19
   1-(5-Phosphoribosyl)-AMP + H2O → 1-(5-Phosphoribosyl)-5-[(5-phosphoribosylamino)methylideneamino]imidazole-4-carboxamide  (cytosol)
   Genes: 222.273.peg.214

5. 1-(5-phosphoribosyl)-5-[(5-phosphoribosylamino)methylideneamino)imidazole-4-carboxamide isomerase, EC 5.3.1.16
   1-(5-Phosphoribosyl)-5-[(5-phosphoribosylamino)methylideneamino]imidazole-4-carboxamide ⇌ 5-[(5-phospho-1-deoxyribulos-1-ylamino)methylideneamino]-1-(5-phosphoribosyl)imidazole-4-carboxamide  (cytosol)
   Genes: 222.273.peg.216

6. Imidazole-glycerol-3-phosphate synthase, EC 2.4.2.-, 4.1.3.-, 4.3.2.
   L-Glutamine + 5-[(5-phospho-1-deoxyribulos-1-ylamino)methylideneamino]-1-(5-phosphoribosyl)imidazole-4-carboxamide → H+ + 5-Amino-1-(5-Phospho-D-ribosyl)imidazole-4-carboxamide + D-erythro-1-(Imidazol-4-yl)glycerol 3-phosphate + L-Glutamate  (cytosol)
   Genes: 222.273.peg.217 and 222.273.peg.215

7. Imidazoleglycerol-phosphate dehydratase, EC 4.2.1.19
   D-erythro-1-(Imidazol-4-yl)glycerol 3-phosphate → 3-(Imidazol-4-yl)-2-oxopropyl phosphate + H2O  (cytosol)
   Genes: 222.273.peg.218

8. Histidinol-phosphate transaminase, EC 2.6.1.9
   L-Glutamate + 3-(Imidazol-4-yl)-2-oxopropyl phosphate → 2-Oxoglutarate + L-Histidinol phosphate  (cytosol)
   Genes: 222.273.peg.219 or 222.273.peg.2106

9. Histidinol-phosphatase, EC 3.1.3.15
   L-Histidinol phosphate + H2O → Phosphate + L-Histidinol  (cytosol)
   Genes: 222.273.peg.963 or 222.273.peg.6045

10. Histidinol dehydrogenase, EC 1.1.1.23
   2 NAD+ + H2O + L-Histidinol → 3 H+ + L-Histidine + 2 NADH  (cytosol)
   Genes: 222.273.peg.220

11. Histidase r, EC 4.3.1.3
   L-Histidine → Ammonium + Urocanate  (cytosol)
   Genes: 222.273.peg.320

12. Urocanase, EC 4.2.1.49
   H2O + Urocanate → 4-Imidazolone-5-propanoate  (cytosol)
   Genes: 222.273.peg.318

13. 4 Imidazolone 5 propanoate propionase
   H2O + 4-Imidazolone-5-propanoate → N-Formimino-L-glutamate  (cytosol)
   Genes: 222.273.peg.322

14. N Formimino L glutamate formiminohydrolase
   H2O + N-Formimino-L-glutamate → L-Glutamate + Formamide  (cytosol)
   Genes: 222.273.peg.2693

Genes: 222.273.peg.221, 222.273.peg.2111, 222.273.peg.220, 222.273.peg.218, 222.273.peg.5323, 222.273.peg.213, 222.273.peg.216, 222.273.peg.214, 222.273.peg.219, 222.273.peg.2106, 222.273.peg.217, 222.273.peg.215, 222.273.peg.963, 222.273.peg.6045, 222.273.peg.320, 222.273.peg.318, 222.273.peg.322, 222.273.peg.2693

Subsystem: Histidine Metabolism